AGORA2 Streptococcus agalactiae BSU253: Fatty acid biosynthesis
Organism: Streptococcus agalactiae BSU253
3 reactions and 1 gene.

- 3-Hydroxy-OPC4-CoA + NAD+ <=> 3-Oxo-OPC4-CoA + H+ + NADH in the cytosol. 3-Hydroxy-OPC4-CoA :NAD+ Oxidoreductase, encoded by SAG0098_RS110215.
- 3-Hydroxy-OPC6-CoA + NAD+ <=> 3-Oxo-OPC6-CoA + H+ + NADH in the cytosol. 3-Hydroxy-OPC6-CoA:NAD+ Oxidoreductase, encoded by SAG0098_RS110215.
- 3-Hydroxy-OPC8-CoA + NAD+ <=> 3-Oxo-OPC8-CoA + H+ + NADH in the cytosol. 3-Hydroxy-OPC8-CoA:NAD+ Oxidoreductase, encoded by SAG0098_RS110215.